De Novo Triacylglycerol Biosynthesis TG(10:0/16:0/19:0) (SMP0026813, PW027688)

Organism: Homo sapiens
Category: Metabolite Pathway / Metabolic

Description
A triglyceride (TG, triacylglycerol, TAG, or triacylglyceride) is an ester derived from glycerol and three fatty acids. Triglycerides are the main constituents of body fat in humans and other animals, as well as vegetable fat. They are also present in the blood to enable the bidirectional transference of adipose fat and blood glucose from the liver, and are a major component of human skin oils. (Wikipedia) De novo biosynthesis of triglycerides is also known as the phosphatidic acid pathway, and it is mainly associated with the liver and adipose tissue. All membrane-localized enzymes are coloured dark green in the image. First, dihydroxyacetone phosphate (or glycerone phosphate) from glycolysis is used by the cytosolic enzyme glycerol-3-phosphate dehydrogenase [NAD(+)] to synthesize sn-glycerol 3-phosphate. Second, the mitochondrial outer membrane enzyme glycerol-3-phosphate acyltransferase esterifies an acyl-group to the sn-1 position of sn-glycerol 3-phosphate to form 1-acyl-sn-glycerol 3-phosphate (lysophosphatidic acid or LPA). The next three steps are localized to the endoplasmic reticulum membrane. The enzyme 1-acyl-sn-glycerol-3-phosphate acyltransferase converts LPA into phosphatidic acid (1,2-diacyl-sn-glycerol 3-phosphate) by esterifying an acyl-group to the sn-2 position of the glycerol backbone. Next, magnesium-dependent phosphatidate phosphatase catalyzes the conversion of phosphatidic acid into diacylglycerol. Last, the enzyme diacylglycerol O-acyltransferase synthesizes triacylglycerol from diacylglycerol and a fatty acyl-CoA.

Steps
1. NADH + Dihydroxyacetone phosphate + Hydrogen Ion => NAD + Glycerol 3-phosphate; catalysed by Glycerol-3-phosphate dehydrogenase [NAD(+)], cytoplasmic (GPD1)
2. Decanoyl-CoA + Glycerol 3-phosphate => Coenzyme A + LPA(10:0/0:0); catalysed by Glycerol-3-phosphate acyltransferase 1, mitochondrial (GPAM)
3. Palmityl-CoA + LPA(10:0/0:0) => Coenzyme A + PA(10:0/16:0); catalysed by 1-acyl-sn-glycerol-3-phosphate acyltransferase alpha (AGPAT1)
4. Water + PA(10:0/16:0) => DG(10:0/16:0/0:0) + Phosphate; catalysed by Phosphatidate phosphatase LPIN1 (LPIN1)
5. DG(10:0/16:0/0:0) + Nonadecanoyl-CoA => Coenzyme A + TG(10:0/16:0/19:0); catalysed by Diacylglycerol O-acyltransferase 1 (DGAT1)

Linked pathways
Glycolysis via Dihydroxyacetone phosphate

Proteins
Glycerol-3-phosphate acyltransferase 1, mitochondrial (GPAM, Q9HCL2); Glycerol-3-phosphate dehydrogenase [NAD(+)], cytoplasmic (GPD1, P21695); 1-acyl-sn-glycerol-3-phosphate acyltransferase alpha (AGPAT1, Q99943); Diacylglycerol O-acyltransferase 1 (DGAT1, O75907); Phosphatidate phosphatase LPIN1 (LPIN1, Q14693)

Metabolites
Coenzyme A; DG(10:0/16:0/0:0); Decanoyl-CoA; Dihydroxyacetone phosphate; Glycerol 3-phosphate; Hydrogen Ion; LPA(10:0/0:0); NAD; NADH; Nonadecanoyl-CoA; PA(10:0/16:0); Palmityl-CoA; Phosphate; TG(10:0/16:0/19:0); Water

References
PMID 18238778, PMID 21873652, PMID 16214399, PMID 8944226, PMID 24549054, PMID 7772607, PMID 14702039, PMID 17974005